Pentose phosphate pathway in Pseudomonas fluorescens
Subsystem of Pseudomonas_fluorescens_SBW25_SEED_model (auz107/DS_Lab), a genome-scale metabolic model of Pseudomonas fluorescens. It holds 19 reactions and 25 genes.
The model file names no subsystems; reactions are grouped by the subsystem or pathway that their identifiers have in BiGG, VMH, KEGG or MetaCyc, so a group may be only a fragment of its pathway.

reaction | equation | compartment | EC | gene rule | PMID
beta-D-Glucose-6-phosphate:NADP+ 1-oxoreductase | NADP + beta-D-Glucose 6-phosphate <=> H+ + 6-phospho-D-glucono-1-5-lactone + NADPH | cytosol_0 | 1.1.1.49 | kb|g.392.peg.4612 or kb|g.392.peg.2742 | -
6-Phospho-D-glucono-1,5-lactone lactonohydrolase | H2O + 6-phospho-D-glucono-1-5-lactone => H+ + 6-Phospho-D-gluconate | cytosol_0 | 3.1.1.31 | kb|g.392.peg.4514 | -
6-Phospho-D-gluconate hydro-lyase | 6-Phospho-D-gluconate => H2O + 2-Keto-3-deoxy-6-phosphogluconate | cytosol_0 | 4.2.1.12 | kb|g.392.peg.4228 | -
2-dehydro-3-deoxy-D-gluconate-6-phosphate | 2-Keto-3-deoxy-6-phosphogluconate <=> Glyceraldehyde3-phosphate + Pyruvate | cytosol_0 | 4.1.2.14 | kb|g.392.peg.4360 and kb|g.392.peg.4360 | -
Sedoheptulose-7-phosphate:D-glyceraldehyde-3-phosphate | Sedoheptulose7-phosphate + Glyceraldehyde3-phosphate <=> D-Xylulose5-phosphate + ribose-5-phosphate | cytosol_0 | 2.2.1.1 | (kb|g.392.peg.3940 or kb|g.392.peg.5738) or kb|g.392.peg.3394 or kb|g.392.peg.3215 | -
ATP:D-ribose 5-phosphotransferase | D-Ribose + ATP <=> ADP + ribose-5-phosphate | cytosol_0 | 2.7.1.15 | kb|g.392.peg.3887 | -
ATP:D-ribose-5-phosphate pyrophosphotransferase | ATP + ribose-5-phosphate <=> AMP + PRPP | cytosol_0 | 2.7.6.1 | kb|g.392.peg.6200 | -
D-Ribose-5-phosphate ketol-isomerase | ribose-5-phosphate <=> D-Ribulose5-phosphate | cytosol_0 | 5.3.1.6 | kb|g.392.peg.5763 | -
D-Ribulose-5-phosphate 3-epimerase | D-Ribulose5-phosphate <=> D-Xylulose5-phosphate | cytosol_0 | 5.1.3.1 | kb|g.392.peg.5413 | -
Sedoheptulose-7-phosphate:D-glyceraldehyde-3-phosphate | Sedoheptulose7-phosphate + Glyceraldehyde3-phosphate <=> D-Erythrose4-phosphate + D-fructose-6-phosphate | cytosol_0 | 2.2.1.2 | kb|g.392.peg.499 or kb|g.392.peg.3435 or kb|g.392.peg.1952 | -
ATP:2-dehydro-3-deoxy-D-gluconate 6-phosphotransferase | 2-keto-3-deoxygluconate + ATP <=> 2-Keto-3-deoxy-6-phosphogluconate + ADP | cytosol_0 | 2.7.1.45 | kb|g.392.peg.2362 | -
6-Phospho-D-gluconate:NADP+ 2-oxidoreductase (decarboxylating) | NADP + 6-Phospho-D-gluconate => CO2 + D-Ribulose5-phosphate + NADPH | cytosol_0 | 1.1.1.44 | kb|g.392.peg.2733 | -
ATP:D-Gluconate 6-phosphotransferase | ATP + GLCN <=> 6-Phospho-D-gluconate + ADP | cytosol_0 | 2.7.1.12 | kb|g.392.peg.4584 | -
Deoxyribokinase | deoxyribose-5-phosphate + ADP <=> ATP + Thyminose | cytosol_0 | 2.7.1.15 | kb|g.392.peg.3887 | -
beta-D-Glucose:NAD+ 1-oxoreductase | NAD + beta-D-Glucose <=> H+ + NADH + Gluconolactone | cytosol_0 | 1.1.1.47 | kb|g.392.peg.2334 or kb|g.392.peg.1903 | -
D-Glucono-1,5-lactone lactonohydrolase | H2O + Gluconolactone => H+ + GLCN | cytosol_0 | 3.1.1.17 | kb|g.392.peg.2316 | -
D-gluconate:NADP+ oxidoreductase | NADP + GLCN <=> H+ + 2-Dehydro-D-gluconate + NADPH | cytosol_0 | 1.1.1.215 | kb|g.392.peg.343 | -
D-Gluconate:(acceptor) 2-oxidoreductase | FAD + GLCN <=> 2-Dehydro-D-gluconate + FADH2 | cytosol_0 | 1.1.99.3 | kb|g.392.peg.2582 or kb|g.392.peg.2710 | -
beta-D-Glucose:NADP+ 1-oxoreductase | NADP + beta-D-Glucose <=> H+ + Gluconolactone + NADPH | cytosol_0 | 1.1.1.47 | kb|g.392.peg.2334 or kb|g.392.peg.1903 | -

Genes: kb|g.392.peg.343, kb|g.392.peg.3940, kb|g.392.peg.5738, kb|g.392.peg.3394, kb|g.392.peg.3215, kb|g.392.peg.499, kb|g.392.peg.3435, kb|g.392.peg.1952, kb|g.392.peg.5413, kb|g.392.peg.4612, kb|g.392.peg.2742, kb|g.392.peg.4228, kb|g.392.peg.3887, kb|g.392.peg.4360, kb|g.392.peg.2316, kb|g.392.peg.2362, kb|g.392.peg.2582, kb|g.392.peg.2710, kb|g.392.peg.6200, kb|g.392.peg.2334, kb|g.392.peg.1903, kb|g.392.peg.5763, kb|g.392.peg.2733, kb|g.392.peg.4584, kb|g.392.peg.4514